One subsystem of AGORA2 Pseudomonas aeruginosa DQ8, a genome-scale metabolic model of Pseudomonas aeruginosa DQ8, version 2.01: 11 reactions and 28 genes.
Reactions are grouped by the subsystem they have in other AGORA2 strains.

1. Alanine Racemase, EC 5.1.1.1
   L-alanine ⇌ D-alanine  (cytoplasm)
   Genes: 1211113.3.4292.peg or 1211113.3.5293.peg

2. D-alanine--D-alanine ligase (EC 6.3.2.4)
   2 D-alanine + ATP → ADP + D-Alanyl-D-alanine + H+ + phosphate  (cytoplasm)

3. D-Amino acid dehydrogenase, EC 1.4.99.1
   D-alanine + FAD + H2O → FADH2 + Ammonium + Pyruvate  (cytoplasm)
   Genes: B350_RS0122375 or WP_003098274.1

4. ala-L[c]:3-oxopropanoate aminotransferase, EC 2.6.1.18
   2-methyl-3-oxopropanoate + L-alanine ⇌ (S)-3-aminoisobutyric acid + Pyruvate  (cytoplasm)
   Genes: B350_RS0131590 or B350_RS0122420 or B350_RS0130830 or B350_RS0133190

5. N-Acetyl-L-Aspartate Amidohydrolase, EC 3.5.1.15
   N-acetyl-L-aspartate(2-) + H2O → Acetate + L-aspartate  (cytoplasm)
   Genes: B350_RS0127395

6. Argininosuccinate Synthase, EC 6.3.4.5
   L-aspartate + ATP + L-citrulline → AMP + N(omega)-(L-Arginino)succinate + H+ + Diphosphate  (cytoplasm)
   Genes: 1211113.3.3124_23.peg

7. Argininosuccinate Lyase, EC 4.3.2.1
   N(omega)-(L-Arginino)succinate ⇌ L-arginine + Fumarate  (cytoplasm)
   Genes: 1211113.3.143_25.peg or 1211113.3.764_25.peg or 1211113.3.765_25.peg or 1211113.3.901_26.peg

8. Asparagine Synthase (Glutamine-Hydrolysing), EC 6.3.5.4
   L-aspartate + ATP + L-glutamine + H2O → AMP + L-asparagine + L-glutamate + H+ + Diphosphate  (cytoplasm)
   Genes: 1211113.3.106_11.peg or 1211113.3.1583_11.peg or 1211113.3.1727_11.peg

9. L-Asparagine Amidohydrolase / Cyanoamino Acid Metabolism / Nitrogen Metabolism Ec:3.5.1.1 Ec:3.5.1.38
   L-asparagine + H2O → L-aspartate + Ammonium  (cytoplasm)
   Genes: 1211113.3.5632_16.peg

10. L-aspartase, EC 4.3.1.1
   L-aspartate → Fumarate + Ammonium  (cytoplasm)
   Genes: B350_RS0114110 or B350_RS0108790 or WP_003096822.1

11. Aspartate Transaminase, EC 2.6.1.1
   2-Oxoglutarate + L-aspartate ⇌ L-glutamate + Oxaloacetate  (cytoplasm)
   Genes: 1211113.3.1598.peg or 1211113.3.1663.peg or 1211113.3.2736.peg or 1211113.3.3638.peg or 1211113.3.4720.peg or 1211113.3.4853.peg or 1211113.3.6091.peg

Genes: 1211113.3.4292.peg, 1211113.3.5293.peg, 1211113.3.143_25.peg, 1211113.3.764_25.peg, 1211113.3.765_25.peg, 1211113.3.901_26.peg, 1211113.3.3124_23.peg, 1211113.3.106_11.peg, 1211113.3.1583_11.peg, 1211113.3.1727_11.peg, B350_RS0114110, B350_RS0108790, WP_003096822.1, 1211113.3.1598.peg, 1211113.3.1663.peg, 1211113.3.2736.peg, 1211113.3.3638.peg, 1211113.3.4720.peg, 1211113.3.4853.peg, 1211113.3.6091.peg, B350_RS0122375, WP_003098274.1, B350_RS0131590, B350_RS0122420, B350_RS0130830, B350_RS0133190, B350_RS0127395, 1211113.3.5632_16.peg

Subsystem: Alanine and aspartate metabolism